One subsystem of AGORA2 Staphylococcus aureus subsp aureus C427, a genome-scale metabolic model of Staphylococcus aureus subsp aureus C427, version 2.01: 7 reactions and 5 genes.

1. geranylgeranyltranstransferase, EC 2.5.1.81
   2-trans,6-trans,10-trans-geranylgeranyl diphosphate(3-) + Isopentenyl diphosphate -> all-trans-Pentaprenyl diphosphate + Diphosphate  (cytosol)
   Genes: SASG_RS09445 or SASG_RS09455

2. trans-pentaprenyltranstransferase, EC 2.5.1.90
   Isopentenyl diphosphate + all-trans-Pentaprenyl diphosphate -> all-trans-Hexaprenyl diphosphate + Diphosphate  (cytosol)
   Genes: SASG_RS09445 or SASG_RS09455

3. trans-hexaprenyltranstransferase, EC 2.5.1.30
   all-trans-Hexaprenyl diphosphate + Isopentenyl diphosphate -> all-trans-Heptaprenyl diphosphate + Diphosphate  (cytosol)
   Genes: SASG_RS09445 and SASG_RS09455

4. all-trans-Heptaprenyltransferase, EC 2.5.1.90
   all-trans-Heptaprenyl diphosphate + Isopentenyl diphosphate -> all-trans-Octaprenyl diphosphate + Diphosphate  (cytosol)

5. 2-C-methyl-D-erythritol 4-phosphate cytidylyltransferase, EC 2.7.7.60
   2-C-methyl-D-erythritol 4-phosphate + CTP + H+ -> 4-(cytidine 5-diphospho)-2-C-methyl-D-erythritol + Diphosphate  (cytosol)
   Genes: SASG_RS17505 or SASG_RS17485

6. 4-(cytidine 5-diphospho)-2-C-methyl-D-erythritol kinase, EC 2.7.1.148
   4-(cytidine 5-diphospho)-2-C-methyl-D-erythritol + ATP -> 2-phospho-4-(cytidine 5-diphospho)-2-C-methyl-D-erythritol + ADP + H+  (cytosol)
   Genes: SASG_RS05000

7. prenyl transferase, EC 2.5.1.30
   Farnesyl diphosphate + 4 Isopentenyl diphosphate -> all-trans-Heptaprenyl diphosphate + 4 Diphosphate  (cytosol)

Genes: SASG_RS05000, SASG_RS09445, SASG_RS09455, SASG_RS17505, SASG_RS17485

Subsystem: Terpenoid backbone biosynthesis